Drug metabolism in Homo sapiens (part 2 of 4)
Subsystem of blankName (QuantitativeBiology/ai-hackathon-humangem), a genome-scale metabolic model of Homo sapiens. It holds 572 reactions and 55 genes.

- simvastatin dihydroxy acid form [cytosol] <=> simvastatin dihydroxy acid form [extracellular]. efflux of simvastatin dihydroxy acid form into hepatic vein, no gene assigned. PMID 1971563.
- ATP + simvastatin dihydroxy acid form => AMP + PPi + simvastatin lactone form in the cytosol. conversion of open acid form to lactone form of simvastatin, no gene assigned. PMID 11950779.
- simvastatin lactone form [cytosol] <=> simvastatin lactone form [endoplasmic reticulum]. SMVitr, no gene assigned.
- H+ + NADPH + O2 + simvastatin lactone form => NADP+ + 3',5'-dihydrodiol-simvastatin-lactone form in the endoplasmic reticulum. formation of 3,5-dihydrodoil simvastatin (EC 1.14.13.-, 1.14.14.1), encoded by CYP2D6 or CYP3A5 or CYP2C8 or CYP3A4. PMID 9321523.
- 3',5'-dihydrodiol-simvastatin-lactone form [endoplasmic reticulum] <=> 3',5'-dihydrodiol-simvastatin-lactone form [cytosol]. 35DSMVitr, no gene assigned.
- ATP [cytosol] + H2O [cytosol] + 3',5'-dihydrodiol-simvastatin-lactone form [cytosol] => ADP [cytosol] + H+ [cytosol] + Pi [cytosol] + 3',5'-dihydrodiol-simvastatin-lactone form [extracellular]. efflux of 3,5-dihydrodiol-simvastatin-lactone form into bile, no gene assigned. PMID 19482594, 16321621, 15497697. ISBN:9780071769396
- H+ + NADPH + O2 + simvastatin lactone form => H2O + NADP+ + 6'-beta-hydroxy simvastatin lactone in the endoplasmic reticulum. oxidation of simvastatin to 6-beta-hydroxy simvastatin (EC 1.14.13.-, 1.14.14.1), encoded by CYP2D6 or CYP3A5 or CYP2C8 or CYP3A4. PMID 9321523, 9804052, 1976071, 1971563, 15998357, 9217719, 16388406.
- 6'-beta-hydroxy simvastatin lactone => 3'-hydroxy-simvastatin-lactone form in the endoplasmic reticulum. acid catalyzed rearrangement of 6-beta-hydroxy-simvastatin to 3-hydroxy simvastatin (EC 1.14.13.-, 1.14.14.1), encoded by CYP2D6 or CYP3A5 or CYP2C8 or CYP3A4. PMID 9321523, 9804052, 1976071, 1971563, 15998357, 9217719, 16388406.
- 3'-hydroxy-simvastatin-lactone form [endoplasmic reticulum] <=> 3'-hydroxy-simvastatin-lactone form [cytosol]. 3HSMVitr, no gene assigned.
- H2O + 3'-hydroxy-simvastatin-lactone form => H+ + 3'-hydroxy-simvastatin-acid form in the cytosol. conversion of 3-hydroxy simvastatin lactone to acid form (EC 3.1.1.2), encoded by PON3. PMID 1976071, 9321523.
- ATP [cytosol] + H2O [cytosol] + 3'-hydroxy-simvastatin-acid form [cytosol] => ADP [cytosol] + H+ [cytosol] + Pi [cytosol] + 3'-hydroxy-simvastatin-acid form [extracellular]. efflux of 3-hydroxy-simvastatin-acid form into bile, no gene assigned. PMID 19482594, 16321621, 15497697. ISBN:9780071769396
- 6'-beta-hydroxy simvastatin lactone [endoplasmic reticulum] <=> 6'-beta-hydroxy simvastatin lactone [cytosol]. 6HSMVitr, no gene assigned.
- H2O + 6'-beta-hydroxy simvastatin lactone => H+ + 6'-beta-hydroxy simvastatin acid in the cytosol. conversion of 6-beta-hydroxy simvastatin lactone to acid form (EC 3.1.1.2), encoded by PON3. PMID 1976071, 9321523.
- ATP [cytosol] + H2O [cytosol] + 6'-beta-hydroxy simvastatin acid [cytosol] => ADP [cytosol] + H+ [cytosol] + Pi [cytosol] + 6'-beta-hydroxy simvastatin acid [extracellular]. efflux of 6-beta-hydroxy simvastatin acid into bile, no gene assigned. PMID 19482594, 16321621, 15497697. ISBN:9780071769396
- H+ + NADPH + O2 + simvastatin lactone form => 2 H2O + NADP+ + 6'-exomethylene-simvastatin-lactone form in the endoplasmic reticulum. oxidation of simvastatin to 6-exomethylene lactone form (EC 1.14.13.-, 1.14.14.1), encoded by CYP2D6 or CYP3A5 or CYP2C8 or CYP3A4. PMID 9321523, 9804052, 1976071, 1971563, 15998357, 9217719, 16388406.
- NADPH + 2 O2 + 6'-exomethylene-simvastatin-lactone form => H2O2 + NADP+ + 6'-beta-carboxy-simvastatin-lactone form in the endoplasmic reticulum. oxidation of 6-exomethylene simvastatin to 6-beta-hydroxy carboxy simvastatin lactone form (EC 1.14.13.-, 1.14.14.1), encoded by CYP2D6 or CYP3A5 or CYP2C8 or CYP3A4. PMID 9321523, 9804052, 1976071, 1971563, 15998357, 9217719, 16388406.
- 6'-beta-carboxy-simvastatin-lactone form [cytosol] <=> 6'-beta-carboxy-simvastatin-lactone form [endoplasmic reticulum]. 6CSMVitr, no gene assigned.
- H+ + H2O + NADPH + O2 + 6'-exomethylene-simvastatin-lactone form => H2O2 + NADP+ + 6'-beta-hydroxy-methyl-simvastatin-lactone form in the endoplasmic reticulum. oxidation of 6-exomethylene simvastatin to 6-beta-hydroxy methyl simvastatin (EC 1.14.13.-, 1.14.14.1), encoded by CYP2D6 or CYP3A5 or CYP2C8 or CYP3A4. PMID 9321523, 9804052, 1976071, 1971563, 15998357, 9217719, 16388406.
- 6'-beta-hydroxy-methyl-simvastatin-lactone form [cytosol] <=> 6'-beta-hydroxy-methyl-simvastatin-lactone form [endoplasmic reticulum]. 6HMSMVitr, no gene assigned.
- simvastatin dihydroxy acid form [cytosol] <=> simvastatin dihydroxy acid form [endoplasmic reticulum]. SMVACIDitr, no gene assigned.
- UDP-glucuronate + simvastatin dihydroxy acid form => UDP + simvastatin-acyl-glucuronide in the endoplasmic reticulum. glucuronidation of the open acid form of simvastatin (EC 2.4.1.17), encoded by UGT1A1 or UGT1A3. PMID 11950779.
- H2O + simvastatin-acyl-glucuronide => glucuronate + H+ + simvastatin dihydroxy acid form in the endoplasmic reticulum. beta-glucuronidation of simvastatin-acyl-glucuronide to simvastatin dihydroxy acid form (EC 3.2.1.31), encoded by GUSB. PMID 11950779.
- simvastatin-acyl-glucuronide => glucuronate + simvastatin lactone form in the endoplasmic reticulum. spontaneous conversion of glucuronide to lactone form of simvastatin, no gene assigned. PMID 11950779.
- ATP [cytosol] + H2O [cytosol] + rosuvastatin [cytosol] => ADP [cytosol] + H+ [cytosol] + Pi [cytosol] + rosuvastatin [extracellular]. efflux of rosuvastatin by BCRP from the enterocytes into lumen, encoded by ABCG2. https://link.springer.com/chapter/10.1007/978-1-4419-0840-7_2
- rosuvastatin [cytosol] <=> rosuvastatin [extracellular]. exit of rosuvastatin into hepatic vein, no gene assigned. PMID 11256847, 14693307.
- rosuvastatin [cytosol] <=> rosuvastatin [endoplasmic reticulum]. RSVitr, no gene assigned.
- H+ + NADPH + O2 + 2 SAH + rosuvastatin => H2O2 + NADP+ + 2 SAM + N-desmethyl-rosuvastatin in the endoplasmic reticulum. demethylation of rosuvastatin in hepatocytes (EC 1.14.13.-), encoded by CYP2C9 or CYP2C19. PMID 14693307, 11256847, 22108655.
- N-desmethyl-rosuvastatin [cytosol] <=> N-desmethyl-rosuvastatin [endoplasmic reticulum]. NDERSVitr, no gene assigned.
- 2 UDP-glucuronate + rosuvastatin => 2 UDP + rosuvastatin-glucuronide in the endoplasmic reticulum. glucuronidation of rosuvastatin in hepatocytes, no gene assigned. PMID 14693307, 11256847, 22108655.
- rosuvastatin-glucuronide => 2 glucuronate + rosuvastatin-5S-lactone in the endoplasmic reticulum. spontaneous conversion to rosuvastatin-5S-lactone in hepatocytes, no gene assigned. PMID 14693307, 11256847, 22108655, 11950779, 15801541.
- rosuvastatin-5S-lactone [cytosol] <=> rosuvastatin-5S-lactone [endoplasmic reticulum]. RSVLACitr, no gene assigned.
- 2 H2O + rosuvastatin-glucuronide => 2 glucuronate + 2 H+ + rosuvastatin in the endoplasmic reticulum. beta-glucuronidase of rosuvastatin-glucuronide in hepatocytes, no gene assigned. PMID 14693307, 11256847, 22108655, 11950779, 15801541.
- pravastatin => 3-alpha-iso-pravastatin in the cytosol. isomerization of pravastatin to 3-alpha-iso-pravastatin in hepatocytes, no gene assigned. PMID 9929499, 1680649, 11192473, 9804052.
- ATP [cytosol] + H2O [cytosol] + 3-alpha-iso-pravastatin [cytosol] => ADP [cytosol] + H+ [cytosol] + Pi [cytosol] + 3-alpha-iso-pravastatin [extracellular]. efflux of 3-alpha-iso-pravastatin into bile, encoded by ABCC2 or ABCB11 or ABCG2. PMID 16714062, 17177112.
- 3-alpha-iso-pravastatin [cytosol] <=> 3-alpha-iso-pravastatin [extracellular]. 3-alpha-iso-pravastatin exit into portal blood, no gene assigned. PMID 11192473.
- 3-alpha-iso-pravastatin [endoplasmic reticulum] <=> 3-alpha-iso-pravastatin [cytosol]. 3ISPVSitr, no gene assigned.
- pravastatin => 6-epipravastatin in the cytosol. isomerization of pravastatin to 6-epi-pravastatin in hepatocytes, no gene assigned. PMID 9929499, 1680649, 11192473, 9804052.
- ATP [cytosol] + H2O [cytosol] + 6-epipravastatin [cytosol] => ADP [cytosol] + H+ [cytosol] + Pi [cytosol] + 6-epipravastatin [extracellular]. efflux of 6-epipravastatin into bile, encoded by ABCC2 or ABCB11 or ABCG2. PMID 16714062, 17177112.
- 6-epipravastatin [cytosol] <=> 6-epipravastatin [extracellular]. 6-epi-pravastatin exit into portal blood, no gene assigned. PMID 11192473.
- ATP [cytosol] + H2O [cytosol] + pravastatin [cytosol] => ADP [cytosol] + H+ [cytosol] + Pi [cytosol] + pravastatin [extracellular]. pravastatin efflux into lumen for excretion into feces, encoded by ABCC2 or ABCG2. PMID 17177112. Rhea 63909, 63908.
- H+ [extracellular] + pravastatin [extracellular] <=> H+ [cytosol] + pravastatin [cytosol]. uptake of pravastatin by enterocytes via proton coupled mechanism, no gene assigned. PMID 11192473, 1680649, 11192473.
- pravastatin [cytosol] <=> pravastatin [extracellular]. pravastatin exit into portal blood, no gene assigned. PMID 11192473.
- pravastatin [cytosol] <=> pravastatin [endoplasmic reticulum]. PVSitr, no gene assigned.
- H+ + 2 NADPH + 2 O2 + pravastatin => 2 H2O + 2 NADP+ + 3'-alpha,5'beta-dihydroxy-pravastatin / 3'-alpha5'beta6'beta-trihydroxy pravastatin in the endoplasmic reticulum. conversion of pravastatin to 3-alpha-5-beta-dihydroxy pravastatin in entercoytes (EC 1.14.13.-), encoded by CYP3A4. PMID 9929499, 1680649, 9804052, 11192473.
- 3'-alpha,5'beta-dihydroxy-pravastatin / 3'-alpha5'beta6'beta-trihydroxy pravastatin [endoplasmic reticulum] <=> 3'-alpha,5'beta-dihydroxy-pravastatin / 3'-alpha5'beta6'beta-trihydroxy pravastatin [cytosol]. 35DHPVSitr, no gene assigned.
- 3'-alpha,5'beta-dihydroxy-pravastatin / 3'-alpha5'beta6'beta-trihydroxy pravastatin [cytosol] <=> 3'-alpha,5'beta-dihydroxy-pravastatin / 3'-alpha5'beta6'beta-trihydroxy pravastatin [extracellular]. 3-alpha-5-beta-dihydroxy pravastatin exit into portal blood, no gene assigned. PMID 11192473.
- H+ + NADPH + O2 + pravastatin => H2O + NADP+ + 3'-S-hydroxy-pravastatin in the endoplasmic reticulum. oxidation of pravastatin to 3-hydroxy pravastatin in hepatocytes (EC 1.14.13.-, 1.14.13.30), encoded by CYP3A4 or CYP4F2 or CYP4F3. PMID 9929499, 1680649, 9804052, 11192473.
- 3'-S-hydroxy-pravastatin [endoplasmic reticulum] <=> 3'-S-hydroxy-pravastatin [cytosol]. 3HPVSitr, no gene assigned.
- ATP [cytosol] + H2O [cytosol] + 3'-S-hydroxy-pravastatin [cytosol] => ADP [cytosol] + H+ [cytosol] + Pi [cytosol] + 3'-S-hydroxy-pravastatin [extracellular]. efflux of 3-S-hydroxy-pravastatin into bile, encoded by ABCC2 or ABCB11 or ABCG2. PMID 16714062, 17177112.
- 3'-S-hydroxy-pravastatin [cytosol] <=> 3'-S-hydroxy-pravastatin [extracellular]. 3-hydroxy pravastatin exit into portal blood, no gene assigned. PMID 11192473.
- ATP + CoA + 3'-S-hydroxy-pravastatin => AMP + PPi + 3'-S-hydroxy-pravastatin-CoA in the cytosol. 3HPVSCOAhc, no gene assigned.
- 3'-S-hydroxy-pravastatin-CoA [mitochondria] <=> 3'-S-hydroxy-pravastatin-CoA [cytosol]. 3HPVSCOAitm, no gene assigned.
- 3'-S-hydroxy-pravastatin-CoA [cytosol] <=> 3'-S-hydroxy-pravastatin-CoA [peroxisome]. 3HPVSCOAitx, no gene assigned.
- 2 CoA + FAD + 2 H2O + 2 NAD+ + O2 + 3'-S-hydroxy-pravastatin-CoA => 2 acetyl-CoA + 2 FADH2 + 2 H+ + 2 H2O2 + 2 NADH + 3'-S-hydroxy-pravastatin-tetranor-CoA in the peroxisome. beta oxidation of 3-S-hydroxy-pravastatin-CoA to tetranor-CoA in hepatocytes, peroxisomes (EC 1.3.3.6, 4.2.1.17, 1.1.1.35, 2.3.1.16), encoded by ACAA1 or EHHADH or HSD17B4 or ACOX1. PMID 1680649.
- 6 H+ + NADPH + 5 SAH + pravastatin => 2 H2O + NADP+ + 5 SAM + desacyl dehydro-pravastatin in the endoplasmic reticulum. oxidation of pravastatin to desacyl pravastatin in hepatocytes (EC 1.14.13.-), encoded by CYP3A4. PMID 9929499, 1680649, 9804052, 11192474.
- desacyl dehydro-pravastatin [endoplasmic reticulum] <=> desacyl dehydro-pravastatin [cytosol]. DSPVSitr, no gene assigned.
- ATP [cytosol] + H2O [cytosol] + desacyl dehydro-pravastatin [cytosol] => ADP [cytosol] + H+ [cytosol] + Pi [cytosol] + desacyl dehydro-pravastatin [extracellular]. efflux of desacyl dehydro-pravastatin into bile, encoded by ABCC2 or ABCB11 or ABCG2. PMID 16714062, 17177112.
- desacyl dehydro-pravastatin [cytosol] <=> desacyl dehydro-pravastatin [extracellular]. exit of desacyl dehydro-pravastatin into hepatic vein, no gene assigned. PMID 1680649, 11192473, 9804052, 16714062, 18563955.
- UDP-glucuronate + pravastatin => H+ + UDP + pravastatin glucuronide in the endoplasmic reticulum. glucuronidation of pravastatin in hepatocytes, no gene assigned. PMID 1680649, 11950779.
- pravastatin glucuronide [endoplasmic reticulum] <=> pravastatin glucuronide [cytosol]. PVSGLUCitr, no gene assigned.
- ATP [cytosol] + H2O [cytosol] + pravastatin glucuronide [cytosol] => ADP [cytosol] + H+ [cytosol] + Pi [cytosol] + pravastatin glucuronide [extracellular]. efflux of pravastatin glucuronide into bile, encoded by ABCC2 or ABCB11 or ABCG2. PMID 16714062, 17177112.
- pravastatin glucuronide [cytosol] <=> pravastatin glucuronide [extracellular]. exit of pravastatin glucuronide into hepatic vein, no gene assigned. PMID 1680649, 11192473, 9804052, 16714062, 18563955.
- 2 H+ + 2 NADPH + 2 O2 + pravastatin => H2O2 + 2 NADP+ + triol metabolite of pravastatin in the endoplasmic reticulum. formation of triol metabolite of pravastatin in hepatocytes (EC 1.14.13.-), encoded by CYP3A4. PMID 9929499, 1680649, 9804052, 11192474.
- H+ + NADPH + O2 + triol metabolite of pravastatin => 2 H2O + NADP+ + 3-keto-5,6,-dihydroxy-pravastatin in the endoplasmic reticulum. oxidation of triol metabolite to 3-keto-5,6,-dihydroxy-pravastatin in hepatocytes (EC 1.14.13.-), encoded by CYP3A4. PMID 9929499, 1680649, 9804052, 11192474.
- 3-keto-5,6,-dihydroxy-pravastatin [endoplasmic reticulum] <=> 3-keto-5,6,-dihydroxy-pravastatin [cytosol]. 56DHPVSitr, no gene assigned.
- ATP [cytosol] + H2O [cytosol] + 3-keto-5,6,-dihydroxy-pravastatin [cytosol] => ADP [cytosol] + H+ [cytosol] + Pi [cytosol] + 3-keto-5,6,-dihydroxy-pravastatin [extracellular]. efflux of 3-keto-5,6,-dihydroxy-pravastatin into bile, encoded by ABCC2 or ABCB11 or ABCG2. PMID 16714062, 17177112.
- 3-keto-5,6,-dihydroxy-pravastatin [cytosol] <=> 3-keto-5,6,-dihydroxy-pravastatin [extracellular]. exit of 3-keto-5,6,-dihydroxy-pravastatin into hepatic vein, no gene assigned. PMID 1680649, 11192473, 9804052, 16714062, 18563955.
- triol metabolite of pravastatin [endoplasmic reticulum] <=> triol metabolite of pravastatin [cytosol]. TRIPVSitr, no gene assigned.
- ATP [cytosol] + H2O [cytosol] + triol metabolite of pravastatin [cytosol] => ADP [cytosol] + H+ [cytosol] + Pi [cytosol] + triol metabolite of pravastatin [extracellular]. efflux of triol metabolite of pravastatin into bile, encoded by ABCC2 or ABCB11 or ABCG2. PMID 16714062, 17177112.
- triol metabolite of pravastatin [cytosol] <=> triol metabolite of pravastatin [extracellular]. exit of triol metabolite of pravastatin into hepatic vein, no gene assigned. PMID 1680649, 11192473, 9804052, 16714062, 18563955.
- ATP [cytosol] + H2O [cytosol] + pitavastatin [cytosol] => ADP [cytosol] + H+ [cytosol] + Pi [cytosol] + pitavastatin [extracellular]. efflux of pitavastatin by BCRP from the enterocytes into lumen, encoded by ABCG2. https://link.springer.com/chapter/10.1007/978-1-4419-0840-7_2
- pitavastatin [cytosol] <=> pitavastatin [extracellular]. efflux of pitavastatin from enterocytes into portal blood, no gene assigned. PMID 17721009, 17657716, 17086094.
- pitavastatin [cytosol] <=> pitavastatin [endoplasmic reticulum]. PTVSTitr, no gene assigned.
- 2 UDP-glucuronate + pitavastatin => 2 UDP + pitavastatin-glucuronide in the endoplasmic reticulum. glucuronidation of pitavastatin in hepatocytes (EC 2.4.1.17), encoded by UGT1A6 or UGT2B7 or UGT1A1 or UGT1A3 or UGT1A4. PMID 12519692, 15801541, 11950779.
- pitavastatin-glucuronide => 2 glucuronate + pitavastatin-lactone in the endoplasmic reticulum. spontaneous conversion of glucuronide to lactone form of pitavastatin in hepatocytes, no gene assigned. PMID 12519692, 15801541, 11950779.
- 2 H2O + pitavastatin-lactone => 2 H+ + pitavastatin in the endoplasmic reticulum. hydrolysis of latone to free acid form of pitavastatin in hepatocytes (EC 3.1.1.2), encoded by PON3. PMID 12519692, 15801541, 11950779.
- H+ + NADPH + 2 O2 + pitavastatin => H2O2 + NADP+ + pitavastatin-M13 in the endoplasmic reticulum. oxidation of pitavastatin to pitavastatin-M13 in hepatocytes (EC 1.14.13.-, 1.14.14.1), encoded by CYP2C9 or CYP2C8. PMID 12519692, 10077432.
- pitavastatin-M13 [endoplasmic reticulum] <=> pitavastatin-M13 [cytosol]. PTVSTM13itr, no gene assigned.
- pitavastatin-M13 [cytosol] <=> pitavastatin-M13 [extracellular]. PTVSTM13te, no gene assigned.
- O2 + pitavastatin => 2 H2O + pitavastatin-M3 in the endoplasmic reticulum. oxidation of pitavastatin to pitavastatin-M3 in hepatocytes (EC 1.14.13.-), encoded by CYP3A4. PMID 12519692, 10077432.
- pitavastatin-M3 [cytosol] <=> pitavastatin-M3 [endoplasmic reticulum]. PTVSTM3itr, no gene assigned.
- pitavastatin-lactone [endoplasmic reticulum] <=> pitavastatin-lactone [cytosol]. PTVSTLACitr, no gene assigned.
- pitavastatin-lactone [cytosol] <=> pitavastatin-lactone [extracellular]. exit of pravastatin-lactone into hepatic vein, no gene assigned. PMID 12519692, 22356292.
- ATP [cytosol] + H2O [cytosol] + fluvastatin [cytosol] => ADP [cytosol] + H+ [cytosol] + Pi [cytosol] + fluvastatin [extracellular]. efflux of fluvastatin into bile for excretion into faeces, no gene assigned. PMID 16046661, 16026004, 11368292. ISBN:9780071769396
- fluvastatin [cytosol] <=> fluvastatin [extracellular]. efflux of fluvastatin from enterocytes into portal blood, no gene assigned. PMID 11368292.
- fluvastatin => threo-isomer of fluvastain in the cytosol. threo isomer formation of fluvastatin, no gene assigned. PMID 8104114.
- threo-isomer of fluvastain [cytosol] <=> threo-isomer of fluvastain [extracellular]. exit of threo-isomer of fluvastain into hepatic vein for excretion in urine, no gene assigned. PMID 8104114, 11368292.
- fluvastatin [cytosol] <=> fluvastatin [peroxisome]. FVSitx, no gene assigned.
- CoA + H2O + NAD+ + fluvastatin => acetyl-CoA + H+ + H2O2 + NADH + deoxy-fluvastatin-dinor in the peroxisome. formation of deoxy-fluvastatin-dinor (EC 1.3.3.6, 4.2.1.17, 1.1.1.35, 2.3.1.16), encoded by ACAA1 or EHHADH or HSD17B4 or ACOX1. PMID 9804052, 8104114.
- deoxy-fluvastatin-dinor [cytosol] <=> deoxy-fluvastatin-dinor [peroxisome]. DEOXFVSitx, no gene assigned.
- ATP + CoA + fluvastatin => AMP + PPi + fluvastatin-CoA form in the cytosol. FVSCOAhc, no gene assigned.
- fluvastatin-CoA form [cytosol] <=> fluvastatin-CoA form [peroxisome]. FVSCOAitx, no gene assigned.
- 4 CoA + 2 FAD + 2 H2O + 4 NAD+ + NADPH + fluvastatin-CoA form => 4 acetyl-CoA + 2 FADH2 + 3 H+ + 4 NADH + NADP+ + des-isoproylpropionic-acid-fluvastatin-CoA in the peroxisome. beta oxidation (4 cycles) & CYP oxidation of fluvastatin-CoA to des-isoproylpropionic-acid-fluvastatin-CoA in hepatocytes (EC 1.3.3.6, 4.2.1.17, 1.1.1.35, 2.3.1.16, 1.14.13.-), encoded by ACAA1 or EHHADH or HSD17B4 or CYP2C9 or ACOX1. PMID 9804052, 8104114.
- des-isoproylpropionic-acid-fluvastatin-CoA [peroxisome] <=> des-isoproylpropionic-acid-fluvastatin-CoA [cytosol]. PROFVSCOAitx, no gene assigned.
- H2O + 2 SAM + des-isoproylpropionic-acid-fluvastatin-CoA => CoA + 2 H+ + 2 SAH + des-isoproylpropionic-acid-fluvastatin in the cytosol. thioesterase/ hydrolase for release of des-isoproylpropionic-acid-fluvastatin in hepatocytes, no gene assigned. PMID 9804052, 8104114.
- des-isoproylpropionic-acid-fluvastatin [cytosol] <=> des-isoproylpropionic-acid-fluvastatin [extracellular]. exit of des-isoproylpropionic-acid-fluvastatin into hepatic vein, no gene assigned. PMID 8104114, 11368292.
- fluvastatin [cytosol] <=> fluvastatin [endoplasmic reticulum]. FVSitr, no gene assigned.
- H+ + NADPH + O2 + fluvastatin => H2O + NADP+ + 5-hydroxy-fluvastatin in the endoplasmic reticulum. oxidation of fluvastatin to 5-hydroxy-fluvastatin in hepatocytes (EC 1.14.13.-, 1.14.14.1), encoded by CYP2D6 or CYP2C9 or CYP2C8 or CYP3A4. PMID 10064574, 11368292, 8104114, 9804052.
- UDP-glucuronate + 5-hydroxy-fluvastatin => H+ + UDP + 5-hydroxy-fluvastatin-glucuronide in the endoplasmic reticulum. glucuronidation of 5-hydroxy-fluvastatin, no gene assigned. PMID 8104114.
- 5-hydroxy-fluvastatin-glucuronide [cytosol] <=> 5-hydroxy-fluvastatin-glucuronide [endoplasmic reticulum]. 5OHFVSGLUitr, no gene assigned.
- UDP-glucuronate + 5-hydroxy-fluvastatin => H+ + UDP + 6-hydroxy-fluvastatin-glucuronide in the endoplasmic reticulum. glucuronidation of 6-hydroxy-fluvastatin, no gene assigned. PMID 8104114.
- 6-hydroxy-fluvastatin-glucuronide [cytosol] <=> 6-hydroxy-fluvastatin-glucuronide [endoplasmic reticulum]. 6OHFVSGLUitr, no gene assigned.
- 5-hydroxy-fluvastatin [endoplasmic reticulum] <=> 5-hydroxy-fluvastatin [cytosol]. 5OHFVSitr, no gene assigned.
- ATP [cytosol] + H2O [cytosol] + 5-hydroxy-fluvastatin [cytosol] => ADP [cytosol] + H+ [cytosol] + Pi [cytosol] + 5-hydroxy-fluvastatin [extracellular]. efflux of 5-hydroxy-fluvastatin into bile for excretion into faeces, no gene assigned. PMID 16046661, 16026004, 11368292. ISBN:9780071769396
- H+ + NADPH + O2 + fluvastatin => H2O + NADP+ + 6-hydroxy-fluvastatin in the endoplasmic reticulum. oxidation of fluvastatin to 6-hydroxy-fluvastatin in hepatocytes (EC 1.14.13.-), encoded by CYP2C9. PMID 10064574, 11368292, 8104114, 9804052.
- 6-hydroxy-fluvastatin [cytosol] <=> 6-hydroxy-fluvastatin [endoplasmic reticulum]. 6OHFVSitr, no gene assigned.
- 4 H+ + NADPH + O2 + 3 SAH + fluvastatin => H2O2 + NADP+ + 3 SAM + N-desisopropyl-fluvastatin in the endoplasmic reticulum. oxidation of fluvastatin to N-desisopropyl-fluvastatin in hepatocytes (EC 1.14.13.-), encoded by CYP2C9. PMID 10064574, 11368292, 8104114, 9804052.
- N-desisopropyl-fluvastatin [cytosol] <=> N-desisopropyl-fluvastatin [endoplasmic reticulum]. DESFVSitr, no gene assigned.
- UDP-glucuronate + fluvastatin => H+ + UDP + fluvstatin-glucuronide in the endoplasmic reticulum. glucuronidation of fluvastatin, no gene assigned. PMID 15801541, 11950779, 8104114.
- fluvstatin-glucuronide => glucuronate + trans-lactone-fluvastatin in the endoplasmic reticulum. spontaneous conversion of glucuronide to trans-lactone-fluvastatin in hepatocytes, no gene assigned. PMID 15801541, 11950779, 8104114.
- H2O + trans-lactone-fluvastatin => fluvastatin in the endoplasmic reticulum. hydrolysis of lactone to fluvastatin in hepatocytes, no gene assigned. PMID 15801541, 11950779, 8104114.
- trans-lactone-fluvastatin [endoplasmic reticulum] <=> trans-lactone-fluvastatin [cytosol]. TLACFVSitr, no gene assigned.
- trans-lactone-fluvastatin [cytosol] <=> trans-lactone-fluvastatin [extracellular]. exit of trans-lactone-fluvastatin into hepatic vein for excretion in urine, no gene assigned. PMID 8104114, 11368292.
- ATP [cytosol] + H2O [cytosol] + cerivastatin [cytosol] => ADP [cytosol] + H+ [cytosol] + Pi [cytosol] + cerivastatin [extracellular]. efflux of cerivastatin by P-gp or BCRP from the enterocytes into lumen (EC 3.6.3.44), encoded by ABCB1 or ABCG2. PMID 20103563.
- ATP [cytosol] + H2O [cytosol] + cerivastatin [extracellular] => ADP [cytosol] + H+ [cytosol] + Pi [cytosol] + cerivastatin [cytosol]. cerivastatin uptake by hepatocytes by active transport, no gene assigned. PMID 10976657.
- cerivastatin [extracellular] <=> cerivastatin [cytosol]. cerivastatin uptake by enterocytes, no gene assigned. PMID 10976657.
- cerivastatin [cytosol] <=> cerivastatin [endoplasmic reticulum]. CRVSitr, no gene assigned.
- 2 H+ + NADPH + O2 + SAH + cerivastatin => H2O2 + NADP+ + SAM + cerivastatin-M1 in the endoplasmic reticulum. demethylation of cerivastatin to M1 in hepatocytes (EC 1.14.14.1, 1.14.13.-), encoded by CYP2C8 or CYP3A4. PMID 12433802, 9172950, 10976657, 20739906, 9804052, 11129127.
- H+ + NADPH + O2 + cerivastatin-M1 => H2O + NADP+ + cerivastatin-M24 in the endoplasmic reticulum. hydroxylation of cerivastatin-M1 to M24 in hepatocytes (EC 1.14.14.1, 1.14.13.-), encoded by CYP2C8 or CYP3A4. PMID 10976657, 12433802, 9172950, 10976657, 20739906, 9804052, 11129127.
- cerivastatin-M24 [endoplasmic reticulum] <=> cerivastatin-M24 [cytosol]. CRVSM24itr, no gene assigned.
- ATP [cytosol] + H2O [cytosol] + cerivastatin-M24 [cytosol] => ADP [cytosol] + H+ [cytosol] + Pi [cytosol] + cerivastatin-M24 [extracellular]. efflux of cerivastatin-M24 into bile, encoded by ABCG2. https://link.springer.com/chapter/10.1007/978-1-4419-0840-7_2
- cerivastatin-M24 [cytosol] <=> cerivastatin-M24 [extracellular]. exit of cerivastatin-M24 into hepatic vein, no gene assigned. PMID 10976657.
- UDP-glucuronate + cerivastatin-M1 => H+ + UDP + cerivastatin-M1-glucuronide in the endoplasmic reticulum. glucuronidation of cerivastatin-M1 (EC 2.4.1.17), encoded by UGT1A1 or UGT1A3. PMID 9172950, 11950779, 15801541.
- H2O + cerivastatin-M1-glucuronide => glucuronate + cerivastatin-M1 in the endoplasmic reticulum. beta-glucuronidase of cerivastatin-M1-glucuronide to M1 form (EC 3.2.1.31), encoded by GUSB. PMID 9172950, 11950779, 15801541.
- SAM + cerivastatin-M1-glucuronide => glucuronate + H+ + SAH + cerivastatin-M22 in the endoplasmic reticulum. spontaneous conversion of glucuronide to cerivastatin-M22 in hepatocytes, no gene assigned. PMID 9172950, 11950779, 15801541.
- cerivastatin-M22 [endoplasmic reticulum] <=> cerivastatin-M22 [cytosol]. CRVSM22itr, no gene assigned.
- H+ + H2O + SAH + cerivastatin-M22 => SAM + cerivastatin-M1 in the cytosol. de-lactonization of cerivastatin-M22 to cerivastatin-M1 in hepatocytes, no gene assigned. PMID 9172950, 11950779, 15801541.
- cerivastatin-M1 [cytosol] <=> cerivastatin-M1 [extracellular]. exit of cerivastatin-M1 into hepatic vein, no gene assigned. PMID 10976657.
- ATP [cytosol] + H2O [cytosol] + cerivastatin-M1 [cytosol] => ADP [cytosol] + H+ [cytosol] + Pi [cytosol] + cerivastatin-M1 [extracellular]. efflux of cerivastatin-M1 into bile, encoded by ABCG2. https://link.springer.com/chapter/10.1007/978-1-4419-0840-7_2
- H+ + NADPH + O2 + cerivastatin => H2O + NADP+ + cerivastatin-M23 in the endoplasmic reticulum. hydroxylation of cerivastatin to M23 in hepatocytes (EC 1.14.14.1), encoded by CYP2C8. PMID 12433802, 9172950, 10976657, 20739906, 9804052, 11129127.
- 2 H+ + NADPH + O2 + SAH + cerivastatin-M23 => H2O2 + NADP+ + SAM + cerivastatin-M24 in the endoplasmic reticulum. demethylation of cerivastatin-M23 to M24 in hepatocytes (EC 1.14.14.1, 1.14.13.-), encoded by CYP2C8 or CYP3A4. PMID 10976657, 12433802, 9172950, 10976657, 20739906, 9804052, 11129127.
- UDP-glucuronate + cerivastatin-M23 => H+ + UDP + cerivastatin-M23-glucuronide in the endoplasmic reticulum. glucuronidation of cerivastatin-M23 (EC 2.4.1.17), encoded by UGT1A1 or UGT1A3. PMID 9172950, 11950779, 15801541.
- H2O + cerivastatin-M23-glucuronide => glucuronate + cerivastatin-M23 in the endoplasmic reticulum. beta-glucuronidase of cerivastatin-M23-glucuronide to M23 form (EC 3.2.1.31), encoded by GUSB. PMID 9172950, 11950779, 15801541.
- SAM + cerivastatin-M23-glucuronide => glucuronate + H+ + SAH + cerivastatin-M31 in the endoplasmic reticulum. spontaneous conversion of glucuronide to cerivastatin-M31 in hepatocytes, no gene assigned. PMID 9172950, 11950779, 15801541.
- cerivastatin-M31 [cytosol] <=> cerivastatin-M31 [endoplasmic reticulum]. CRVSM31itr, no gene assigned.
- H2O + atorvastatin-lactone => H+ + atorvastatin-acid in the cytosol. conversion of lactone to acid form of atorvastatin in hepatocytes (EC 3.1.1.2), encoded by PON3. PMID 11038166, 14531725, 11950779.
- H+ [extracellular] + atorvastatin-acid [extracellular] <=> H+ [cytosol] + atorvastatin-acid [cytosol]. uptake of atorvastatin by enterocytes by MCT1, encoded by SLC16A1. PMID 10751037, 14695265, 9639576.
- atorvastatin-acid [extracellular] <=> atorvastatin-acid [cytosol]. passive diffusion of atorvastatin into enterocytes, no gene assigned. PMID 21710988, 14531725.
- ATP [cytosol] + H2O [cytosol] + atorvastatin-acid [cytosol] => ADP [cytosol] + H+ [cytosol] + Pi [cytosol] + atorvastatin-acid [extracellular]. efflux of atorvastatin acid by P-gp from the enterocytes into lumen (EC 3.6.3.44), encoded by ABCB1. PMID 10751037, 15616150.
- ATP + atorvastatin-acid => AMP + PPi + atorvastatin-lactone in the cytosol. lactonization of atorvastatin in hepatocytes, no gene assigned. PMID 11038166, 14531725, 11950779.
- atorvastatin-lactone [extracellular] <=> atorvastatin-lactone [cytosol]. passive diffusion of atorvastatin lactone into hepatocytes, no gene assigned. PMID 21710988, 14531725.
- ATP [cytosol] + H2O [cytosol] + atorvastatin-lactone [cytosol] => ADP [cytosol] + H+ [cytosol] + Pi [cytosol] + atorvastatin-lactone [extracellular]. efflux of atorvastatin lactone by P-gp from the enterocytes into lumen (EC 3.6.3.44), encoded by ABCB1. PMID 15616150.
- atorvastatin-lactone [cytosol] <=> atorvastatin-lactone [endoplasmic reticulum]. ATVLACitr, no gene assigned.
- H+ + NADPH + O2 + atorvastatin-lactone => H2O + NADP+ + 2-hydroxy-atorvastatin-lactone / ortho-hydroxy-atorvastatin lactone in the endoplasmic reticulum. oxidation of atorvastatin lactone to 2-hydroxy-atorvastatin-lactone in hepatocytes (EC 1.14.13.-, 1.14.14.1), encoded by CYP3A5 or CYP3A4. PMID 14531725, 9804052, 12036392, 15998357, 16388406, 18720283.
- UDP-glucuronate + 2-hydroxy-atorvastatin-lactone / ortho-hydroxy-atorvastatin lactone => H+ + UDP + 2-hydroxy-atorvastatin-lactone-glucuronide in the endoplasmic reticulum. glucuronidation of 2-hydroxy-atorvastatin-lactone in hepatocytes (EC 2.4.1.17), encoded by UGT1A3 or UGT1A4. PMID 17470524, 16258024.
- 2-hydroxy-atorvastatin-lactone-glucuronide [endoplasmic reticulum] <=> 2-hydroxy-atorvastatin-lactone-glucuronide [cytosol]. 2HATVLACGLUCitr, no gene assigned.
- ATP [cytosol] + H2O [cytosol] + 2-hydroxy-atorvastatin-lactone-glucuronide [cytosol] => ADP [cytosol] + H+ [cytosol] + Pi [cytosol] + 2-hydroxy-atorvastatin-lactone-glucuronide [extracellular]. efflux of 2-hydroxy-atorvastatin-lactone-glucuronide into bile, encoded by ABCC2 or ABCB1. PMID 17470524, 16258024.